DNA replication - Cereibacter sphaeroides ATCC 17029
KEGG pathway rsh03030
Organism: Cereibacter sphaeroides ATCC 17029 (Prokaryotes > Bacteria > Alphaproteobacteria > Cereibacter)
The steps and any description are KEGG's general ones. This genome's genes are matched to them by orthology.
Class: Genetic Information Processing > Replication and repair

Genes
Rsph17029_2897: DNA polymerase III, epsilon subunit [K02342; EC 2.7.7.7]
Rsph17029_2225: DNA polymerase III, epsilon subunit [K02342; EC 2.7.7.7]
Rsph17029_3236: DNA polymerase III, alpha subunit [K02337; EC 2.7.7.7]
Rsph17029_2365: DNA polymerase III, subunits gamma and tau [K02343; EC 2.7.7.7]
Rsph17029_2328: DNA polymerase III, delta prime subunit [K02341; EC 2.7.7.7]
Rsph17029_2496: DNA polymerase III, delta subunit [K02340; EC 2.7.7.7]
Rsph17029_1542: DNA polymerase III chi subunit, HolC [K02339; EC 2.7.7.7]
Rsph17029_0012: DNA polymerase III, beta subunit [K02338; EC 2.7.7.7]
Rsph17029_0579: replicative DNA helicase [K02314; EC 5.6.2.3]
Rsph17029_2050: DNA primase [K02316; EC 2.7.7.101]
Rsph17029_0439: single-strand binding protein [K03111]
Rsph17029_2527: ribonuclease H [K03469; EC 3.1.26.4]
Rsph17029_0120: Ribonuclease H [K03470; EC 3.1.26.4]
Rsph17029_2689: DNA polymerase I [K02335; EC 2.7.7.7]
Rsph17029_1280: DNA ligase, NAD-dependent [K01972; EC 6.5.1.2]
